A KEGG organism pathway
Organism: Chlamydia muridarum Nigg3 clone G0.1.1 (Prokaryotes > Bacteria > Chlamydiota > Chlamydia)
The steps and any description are KEGG's general ones. This genome's genes are matched to them by orthology.
Only part of this genome's gene assignments is listed here.

Genes:
- NC80_02090: NAD-dependent DNA ligase LigA [K01972; EC 6.5.1.2]
- NC80_04535: ATP-dependent DNA helicase [K03657; EC 5.6.2.4]
- NC80_04415: excinuclease ABC subunit B [K03702]
- NC80_00645: transcription-repair coupling factor [K03723; EC 5.6.2.4]

This pathway is Nucleotide excision repair - Chlamydia muridarum Nigg3 clone G0.1.1.
KEGG pathway cmm03420
Class: Genetic Information Processing > Replication and repair

Nucleotide excision repair (NER) is a mechanism to recognize and repair bulky DNA damage caused by compounds, environmental carcinogens, and exposure to UV-light. In humans hereditary defects in the NER pathway are linked to at least three diseases: xeroderma pigmentosum (XP), Cockayne syndrome (CS), and trichothiodystrophy (TTD). The repair of damaged DNA involves at least 30 polypeptides within two different sub-pathways of NER known as transcription-coupled repair (TCR-NER) and global genome repair (GGR-NER). TCR refers to the expedited repair of lesions located in the actively transcribed strand of genes by RNA polymerase II (RNAP II). In GGR-NER the first step of damage recognition involves XPC-hHR23B complex together with XPE complex (in prokaryotes, uvrAB complex). The following steps of GGR-NER and TCR-NER are similar.
